D-Amino acid metabolism - Sphingobium sp. WTD-1
KEGG pathway spwt00470
Organism: Sphingobium sp. WTD-1 (Prokaryotes > Bacteria > Alphaproteobacteria > Sphingobium)
The steps and any description are KEGG's general ones. This genome's genes are matched to them by orthology.
Only part of this genome's gene assignments is listed here.
Class: Metabolism > Metabolism of other amino acids

## Reactions
  L-Alanine <=> D-Alanine (R00401, EC 5.1.1.1). Catalysed by alanine racemase: alr (N6H05_16140).
  L-Aspartate <=> D-Aspartate (R00491, EC 5.1.1.13). Catalysed by aspartate racemase: N6H05_11890.
  D-Glutamine => D-Glutamate. D-Glutamine + H2O <=> D-Glutamate + Ammonia (R01579, EC 3.5.1.2). Catalysed by glutaminase: N6H05_13015; phosphoribosylformylglycinamidine synthase subunit PurQ / glutaminase: purQ (N6H05_14295).
  D-Glutamate => UDP-N-acetylmuramoyl-L-alanyl-D-glutamate. ATP + UDP-N-acetylmuramoyl-L-alanine + D-Glutamate <=> ADP + Orthophosphate + UDP-N-acetylmuramoyl-L-alanyl-D-glutamate (R02783, EC 6.3.2.9). Catalysed by UDP-N-acetylmuramoylalanine--D-glutamate ligase: murD (N6H05_12085).
  L-Glutamate <=> D-Glutamate (R00260, EC 5.1.1.3). Catalysed by glutamate racemase: murI (N6H05_16280).
  LL-2,6-Diaminoheptanedioate <=> meso-2,6-Diaminoheptanedioate (R02735, EC 5.1.1.7). Catalysed by diaminopimelate epimerase: dapF (N6H05_24005).
  meso-2,6-Diaminoheptanedioate => L-Lysine. meso-2,6-Diaminoheptanedioate <=> L-Lysine + CO2 (R00451, EC 4.1.1.20). Catalysed by diaminopimelate decarboxylase: lysA (N6H05_11460), N6H05_17370.
